One subsystem of universe_draft (cdanielmachado/carveme), a genome-scale metabolic model of an organism or community that the file does not name: 1716 reactions (part 1 of 9).
The model file names no subsystems; reactions are grouped by the subsystem or pathway that their identifiers have in BiGG, VMH, KEGG or MetaCyc, so a group may be only a fragment of its pathway.

- ATP [cytosol] + H2O [cytosol] + 1 Methylnicotinamide [cytosol] <=> ADP [cytosol] + H+ [cytosol] + Phosphate [cytosol] + 1 Methylnicotinamide [extracellular space]. N1-Methylnicotinamide transport, no gene assigned.
- 2425dhvitd2 c [cytosol] <=> 2425dhvitd2 c [extracellular space]. 24,25DHVITD2t, no gene assigned.
- 2425dhvitd3 c [cytosol] <=> 2425dhvitd3 c [extracellular space]. 24,25DHVITD3t, no gene assigned.
- 24nph c [extracellular space] <=> 24nph c [cytosol]. Xenobiotic transport, no gene assigned.
- 2 methylbutyl acetate [cytosol] <=> 2 methylbutyl acetate [extracellular space]. 2 methylbutyl transport  extracellular, no gene assigned.
- 2 methylbutyraldehyde [cytosol] <=> 2 methylbutyraldehyde [extracellular space]. 2 Methylbutanal transport  extracellular, no gene assigned.
- 2 methyl 1 butanol [cytosol] <=> 2 methyl 1 butanol [extracellular space]. 2 methyl 1 butanol transport  extracellular, no gene assigned.
- 2-Methylcitrate [cytosol] <=> 2-Methylcitrate [extracellular space]. 2-methylcitrate transport via diffusion, no gene assigned.
- 2 methylpropanal [cytosol] <=> 2 methylpropanal [extracellular space]. 2 methylpropanal transport  extracellular, no gene assigned.
- 2 phenylethanol [extracellular space] <=> 2 phenylethanol [cytosol]. 2 phenylethanol reversible transport, no gene assigned.
- 3,4-Dihydroxyphenylethyleneglycol [cytosol] <=> 3,4-Dihydroxyphenylethyleneglycol [extracellular space]. 3,4-Dihydroxyphenylethyleneglycol transport (diffusion), no gene assigned.
- 34dhphe c [extracellular space] <=> 34dhphe c [cytosol]. 3,4-Dihydroxy-L-phenylalanine transport, no gene assigned.
- L-Leucine [cytosol] + 34dhphe c [extracellular space] <=> L-Leucine [extracellular space] + 34dhphe c [cytosol]. Transport of 3,4-Dihydroxy-L-phenylalanine by LAT1 in association with 4F2hc, across the apical surface of the memebranes., no gene assigned.
- L-Leucine [cytosol] + L Cystine [extracellular space] <=> L-Leucine [extracellular space] + L Cystine [cytosol]. Transport of L-Cystine into the cell in exchange for L-Leucine by b0,+AT transporter at the apical surfaces of the membranes of small intestine and renal cells., no gene assigned.
- L-Alanine [cytosol] + L Cystine [extracellular space] <=> L-Alanine [extracellular space] + L Cystine [cytosol]. Transport of L-Cystine into the cell in exchange for L-Alanine by b0,+AT transporter at the apical surfaces of the membranes of small intestine and renal cells., no gene assigned.
- L-Alanine [extracellular space] + Sodium [extracellular space] + Trans 4 Hydroxy L proline [cytosol] <=> L-Alanine [cytosol] + Sodium [cytosol] + Trans 4 Hydroxy L proline [extracellular space]. Exit of hydroxy-proline across the basolateral surface of enterocytes, no gene assigned.
- Trans 4 Hydroxy L proline [extracellular space] <=> Trans 4 Hydroxy L proline [mitochondria]. Transport of trans-4-hydroxy-L-proline, no gene assigned.
- Chloride [extracellular space] + 2 Sodium [extracellular space] + Trans 4 Hydroxy L proline [extracellular space] <=> Chloride [cytosol] + 2 Sodium [cytosol] + Trans 4 Hydroxy L proline [cytosol]. Transport of L-OH-Proline by the apical IMINO amino acid transporters in kidney and intestine, no gene assigned.
- L-Alanine [extracellular space] + Chloride [extracellular space] + 2 Sodium [extracellular space] <=> L-Alanine [cytosol] + Chloride [cytosol] + 2 Sodium [cytosol]. Transport of L-Alanine into the intestinal cells by ATB0 transporter, no gene assigned.
- D-Alanyl-D-alanine + H2O <=> 2 L-Alanine in the cytosol. Hydrolysis of Alanylalanine, no gene assigned.
- L-Asparagine [cytosol] + L-Alanine [extracellular space] + Sodium [extracellular space] <=> L-Alanine [cytosol] + Sodium [cytosol] + L-Asparagine [extracellular space]. L-alanine/L-asparagine Na-dependent exchange (Ala-L in), no gene assigned.
- L-Cysteine [cytosol] + L-Alanine [extracellular space] + Sodium [extracellular space] <=> L-Alanine [cytosol] + Sodium [cytosol] + L-Cysteine [extracellular space]. L-alanine/L-cysteine Na-dependent exchange (Ala-L in), no gene assigned.
- L-Glutamine [cytosol] + L-Alanine [extracellular space] <=> L-Alanine [cytosol] + L-Glutamine [extracellular space]. L-alanine/glutamine reversible exchange, no gene assigned.
- L-Glutamine [cytosol] + L-Alanine [extracellular space] + Sodium [extracellular space] <=> L-Alanine [cytosol] + Sodium [cytosol] + L-Glutamine [extracellular space]. L-alanine/L-glutamine Na-dependent exchange (Ala-L in), no gene assigned.
- Glycine [cytosol] + L-Alanine [extracellular space] <=> L-Alanine [cytosol] + Glycine [extracellular space]. L-alanine/glycine reversible exchange, no gene assigned.
- L-Serine [cytosol] + L-Alanine [extracellular space] + Sodium [extracellular space] <=> L-Alanine [cytosol] + Sodium [cytosol] + L-Serine [extracellular space]. L-alanine/L-serine Na-dependent exchange (Ala-L in), no gene assigned.
- L-Alanine [extracellular space] + H+ [extracellular space] <=> L-Alanine [cytosol] + H+ [cytosol]. L alanine reversible transport via proton symport, no gene assigned.
- L-Alanine [extracellular space] + Sodium [extracellular space] <=> L-Alanine [cytosol] + Sodium [cytosol]. Alanine-Sodium symporter, no gene assigned.
- L-Threonine [cytosol] + L-Alanine [extracellular space] + Sodium [extracellular space] <=> L-Alanine [cytosol] + Sodium [cytosol] + L-Threonine [extracellular space]. L-alanine/L-threonine Na-dependent exchange (Ala-L in), no gene assigned.
- H+ [cytosol] + L-Alanine [extracellular space] + 2 Sodium [extracellular space] <=> L-Alanine [cytosol] + 2 Sodium [cytosol] + H+ [extracellular space]. Alanine transport (Na, H coupled), no gene assigned.
- L-Arginine [cytosol] + L-Alanine [extracellular space] + H+ [extracellular space] <=> L-Alanine [cytosol] + H+ [cytosol] + L-Arginine [extracellular space]. Transport of Alanine by y+LAT1 or y+LAT2 with co-transporter of h in small intestine and kidney, no gene assigned.
- L-Alanine [cytosol] + L-Asparagine [extracellular space] + Sodium [extracellular space] <=> L-Asparagine [cytosol] + Sodium [cytosol] + L-Alanine [extracellular space]. L-alanine/L-asparagine Na-dependent exchange (Asn-L in), no gene assigned.
- L-Alanine [cytosol] + L-Cysteine [extracellular space] + Sodium [extracellular space] <=> L-Cysteine [cytosol] + Sodium [cytosol] + L-Alanine [extracellular space]. L-alanine/L-cysteine Na-dependent exchange (Cys-L in), no gene assigned.
- L-Alanine [cytosol] + L-Glutamine [extracellular space] + Sodium [extracellular space] <=> L-Glutamine [cytosol] + Sodium [cytosol] + L-Alanine [extracellular space]. L-alanine/L-glutamine Na-dependent exchange (Gln-L in), no gene assigned.
- L-Alanine [cytosol] + Ornithine [extracellular space] <=> Ornithine [cytosol] + L-Alanine [extracellular space]. Transport of L-Ornithine into the cell in exchange for L-Alanine by b0,+AT transporter at the apical surfaces of the membranes of small intestine and renal cells., no gene assigned.
- L-Serine [cytosol] + L-Alanine [extracellular space] <=> L-Alanine [cytosol] + L-Serine [extracellular space]. Amino Acid-Polyamine-Organocation (APC) TCDB:2.A.3.8.1, no gene assigned.
- L-Methionine [cytosol] + L-Alanine [extracellular space] <=> L-Alanine [cytosol] + L-Methionine [extracellular space]. Amino Acid-Polyamine-Organocation (APC) TCDB:2.A.3.8.1, no gene assigned.
- L-Tryptophan [cytosol] + L-Alanine [extracellular space] <=> L-Alanine [cytosol] + L-Tryptophan [extracellular space]. Amino Acid-Polyamine-Organocation (APC) TCDB:2.A.3.8.1, no gene assigned.
- L-Phenylalanine [cytosol] + L-Alanine [extracellular space] <=> L-Alanine [cytosol] + L-Phenylalanine [extracellular space]. Amino Acid-Polyamine-Organocation (APC) TCDB:2.A.3.8.1, no gene assigned.
- L-Tyrosine [cytosol] + L-Alanine [extracellular space] <=> L-Alanine [cytosol] + L-Tyrosine [extracellular space]. Amino Acid-Polyamine-Organocation (APC) TCDB:2.A.3.8.1, no gene assigned.
- L-Cysteine [cytosol] + L-Alanine [extracellular space] <=> L-Alanine [cytosol] + L-Cysteine [extracellular space]. Amino Acid-Polyamine-Organocation (APC) TCDB:2.A.3.8.1, no gene assigned.
- L-Leucine [cytosol] + L-Alanine [extracellular space] <=> L-Alanine [cytosol] + L-Leucine [extracellular space]. Amino Acid-Polyamine-Organocation (APC) TCDB:2.A.3.8.1, no gene assigned.
- L-Proline [cytosol] + L-Alanine [extracellular space] <=> L-Alanine [cytosol] + L-Proline [extracellular space]. Amino Acid-Polyamine-Organocation (APC) TCDB:2.A.3.8.1, no gene assigned.
- L-Asparagine [cytosol] + L-Alanine [extracellular space] <=> L-Alanine [cytosol] + L-Asparagine [extracellular space]. Amino Acid-Polyamine-Organocation (APC) TCDB:2.A.3.8.1, no gene assigned.
- L-Valine [cytosol] + L-Alanine [extracellular space] <=> L-Alanine [cytosol] + L-Valine [extracellular space]. Amino Acid-Polyamine-Organocation (APC) TCDB:2.A.3.8.1, no gene assigned.
- L-Threonine [cytosol] + L-Alanine [extracellular space] <=> L-Alanine [cytosol] + L-Threonine [extracellular space]. Amino Acid-Polyamine-Organocation (APC) TCDB:2.A.3.8.1, no gene assigned.
- L-Homoserine [cytosol] + L-Alanine [extracellular space] <=> L-Alanine [cytosol] + L-Homoserine [extracellular space]. Amino Acid-Polyamine-Organocation (APC) TCDB:2.A.3.8.1, no gene assigned.
- L-Isoleucine [cytosol] + L-Alanine [extracellular space] <=> L-Alanine [cytosol] + L-Isoleucine [extracellular space]. Amino Acid-Polyamine-Organocation (APC) TCDB:2.A.3.8.1, no gene assigned.
- L-Alanine [cytosol] + Glycine [extracellular space] + Sodium [extracellular space] <=> Glycine [cytosol] + Sodium [cytosol] + L-Alanine [extracellular space]. Y+LAT2 Utilized transport, no gene assigned.
- Glycine [cytosol] + L-Alanine [extracellular space] + Sodium [extracellular space] <=> L-Alanine [cytosol] + Sodium [cytosol] + Glycine [extracellular space]. Y+LAT2 Utilized transport, no gene assigned.
- L-Methionine [cytosol] + L-Alanine [extracellular space] + Sodium [extracellular space] <=> L-Alanine [cytosol] + Sodium [cytosol] + L-Methionine [extracellular space]. Y+LAT2 Utilized transport, no gene assigned.
- L-Tryptophan [cytosol] + L-Alanine [extracellular space] + Sodium [extracellular space] <=> L-Alanine [cytosol] + Sodium [cytosol] + L-Tryptophan [extracellular space]. Y+LAT2 Utilized transport, no gene assigned.
- L-Phenylalanine [cytosol] + L-Alanine [extracellular space] + Sodium [extracellular space] <=> L-Alanine [cytosol] + Sodium [cytosol] + L-Phenylalanine [extracellular space]. Y+LAT2 Utilized transport, no gene assigned.
- L-Tyrosine [cytosol] + L-Alanine [extracellular space] + Sodium [extracellular space] <=> L-Alanine [cytosol] + Sodium [cytosol] + L-Tyrosine [extracellular space]. Y+LAT2 Utilized transport, no gene assigned.
- L-Leucine [cytosol] + L-Alanine [extracellular space] + Sodium [extracellular space] <=> L-Alanine [cytosol] + Sodium [cytosol] + L-Leucine [extracellular space]. Y+LAT2 Utilized transport, no gene assigned.
- L-Proline [cytosol] + L-Alanine [extracellular space] + Sodium [extracellular space] <=> L-Alanine [cytosol] + Sodium [cytosol] + L-Proline [extracellular space]. Y+LAT2 Utilized transport, no gene assigned.
- L-Valine [cytosol] + L-Alanine [extracellular space] + Sodium [extracellular space] <=> L-Alanine [cytosol] + Sodium [cytosol] + L-Valine [extracellular space]. Y+LAT2 Utilized transport, no gene assigned.
- L-Homoserine [cytosol] + L-Alanine [extracellular space] + Sodium [extracellular space] <=> L-Alanine [cytosol] + Sodium [cytosol] + L-Homoserine [extracellular space]. Y+LAT2 Utilized transport, no gene assigned.
- L-Isoleucine [cytosol] + L-Alanine [extracellular space] + Sodium [extracellular space] <=> L-Alanine [cytosol] + Sodium [cytosol] + L-Isoleucine [extracellular space]. Y+LAT2 Utilized transport, no gene assigned.
- L-Alanine [cytosol] + L-Methionine [extracellular space] + Sodium [extracellular space] <=> L-Methionine [cytosol] + Sodium [cytosol] + L-Alanine [extracellular space]. Y+LAT2 Utilized transport, no gene assigned.
- L-Alanine [cytosol] + Sodium [extracellular space] + L-Tryptophan [extracellular space] <=> Sodium [cytosol] + L-Tryptophan [cytosol] + L-Alanine [extracellular space]. Y+LAT2 Utilized transport, no gene assigned.
- L-Alanine [cytosol] + Sodium [extracellular space] + L-Phenylalanine [extracellular space] <=> Sodium [cytosol] + L-Phenylalanine [cytosol] + L-Alanine [extracellular space]. Y+LAT2 Utilized transport, no gene assigned.
- L-Alanine [cytosol] + Sodium [extracellular space] + L-Tyrosine [extracellular space] <=> Sodium [cytosol] + L-Tyrosine [cytosol] + L-Alanine [extracellular space]. Y+LAT2 Utilized transport, no gene assigned.
- L-Alanine [cytosol] + L-Leucine [extracellular space] + Sodium [extracellular space] <=> L-Leucine [cytosol] + Sodium [cytosol] + L-Alanine [extracellular space]. Y+LAT2 Utilized transport, no gene assigned.
- L-Alanine [cytosol] + Sodium [extracellular space] + L-Proline [extracellular space] <=> Sodium [cytosol] + L-Proline [cytosol] + L-Alanine [extracellular space]. Y+LAT2 Utilized transport, no gene assigned.
- L-Alanine [cytosol] + Sodium [extracellular space] + L-Valine [extracellular space] <=> Sodium [cytosol] + L-Valine [cytosol] + L-Alanine [extracellular space]. Y+LAT2 Utilized transport, no gene assigned.
- L-Alanine [cytosol] + L-Homoserine [extracellular space] + Sodium [extracellular space] <=> L-Homoserine [cytosol] + Sodium [cytosol] + L-Alanine [extracellular space]. Y+LAT2 Utilized transport, no gene assigned.
- L-Alanine [cytosol] + L-Isoleucine [extracellular space] + Sodium [extracellular space] <=> L-Isoleucine [cytosol] + Sodium [cytosol] + L-Alanine [extracellular space]. Y+LAT2 Utilized transport, no gene assigned.
- L-Lysine [cytosol] + L-Alanine [extracellular space] + Sodium [extracellular space] <=> L-Alanine [cytosol] + Sodium [cytosol] + L-Lysine [extracellular space]. Y+LAT2 Utilized transport, no gene assigned.
- L-Arginine [cytosol] + L-Alanine [extracellular space] + Sodium [extracellular space] <=> L-Alanine [cytosol] + Sodium [cytosol] + L-Arginine [extracellular space]. Y+LAT2 Utilized transport, no gene assigned.
- Ornithine [cytosol] + L-Alanine [extracellular space] + Sodium [extracellular space] <=> L-Alanine [cytosol] + Sodium [cytosol] + Ornithine [extracellular space]. Y+LAT2 Utilized transport, no gene assigned.
- L-Histidine [cytosol] + L-Alanine [extracellular space] + Sodium [extracellular space] <=> L-Alanine [cytosol] + Sodium [cytosol] + L-Histidine [extracellular space]. Y+LAT2 Utilized transport, no gene assigned.
- L-Citrulline [cytosol] + L-Alanine [extracellular space] + Sodium [extracellular space] <=> L-Alanine [cytosol] + Sodium [cytosol] + L-Citrulline [extracellular space]. Y+LAT2 Utilized transport, no gene assigned.
- L-Alanine [cytosol] + L-Lysine [extracellular space] <=> L-Lysine [cytosol] + L-Alanine [extracellular space]. Amino Acid-Polyamine-Organocation (APC) TCDB:2.A.3.8.15, no gene assigned.
- L-Alanine [cytosol] + L-Arginine [extracellular space] <=> L-Arginine [cytosol] + L-Alanine [extracellular space]. Amino Acid-Polyamine-Organocation (APC) TCDB:2.A.3.8.15, no gene assigned.
- L-Alanine [cytosol] + L-Histidine [extracellular space] <=> L-Histidine [cytosol] + L-Alanine [extracellular space]. Amino Acid-Polyamine-Organocation (APC) TCDB:2.A.3.8.15, no gene assigned.
- L-Alanine [cytosol] + L-Citrulline [extracellular space] <=> L-Citrulline [cytosol] + L-Alanine [extracellular space]. Amino Acid-Polyamine-Organocation (APC) TCDB:2.A.3.8.15, no gene assigned.
- L-Alanine [cytosol] + Sodium [extracellular space] + L-Serine [extracellular space] <=> Sodium [cytosol] + L-Serine [cytosol] + L-Alanine [extracellular space]. L-alanine/L-serine Na-dependent exchange (Ser-L in), no gene assigned.
- L-Alanine [cytosol] + Sodium [extracellular space] + L-Threonine [extracellular space] <=> Sodium [cytosol] + L-Threonine [cytosol] + L-Alanine [extracellular space]. L-alanine/L-threonine Na-dependent exchange (Thr-L in), no gene assigned.
- L-Threonine [cytosol] + L-Asparagine [extracellular space] + Sodium [extracellular space] <=> L-Asparagine [cytosol] + Sodium [cytosol] + L-Threonine [extracellular space]. L-threonine/L-asparagine Na-dependent exchange (Asn-L in), no gene assigned.
- L-Asparagine [extracellular space] + Chloride [extracellular space] + 2 Sodium [extracellular space] <=> L-Asparagine [cytosol] + Chloride [cytosol] + 2 Sodium [cytosol]. Transport of L-Asparagine into the intestinal cells by ATB0 transporter, no gene assigned.
- L-Cysteine [cytosol] + L-Asparagine [extracellular space] + Sodium [extracellular space] <=> L-Asparagine [cytosol] + Sodium [cytosol] + L-Cysteine [extracellular space]. L-cysteine/L-asparagine Na-dependent exchange (Asn-L in), no gene assigned.
- L-Glutamine [cytosol] + L-Asparagine [extracellular space] + Sodium [extracellular space] <=> L-Asparagine [cytosol] + Sodium [cytosol] + L-Glutamine [extracellular space]. L-glutamine/L-asparagine Na-dependent exchange (Asn-L in), no gene assigned.
- L-Phenylalanine [cytosol] + L-Asparagine [extracellular space] <=> L-Asparagine [cytosol] + L-Phenylalanine [extracellular space]. Transport of L-Asparagine into the cell and efflux of L-Phenylalanine out of the cell by LAT2 on the basolateral surfaces of kidney and intestine and Amino Acid-Polyamine-Organocation (APC) TCDB:2.A.3.8.1, no gene assigned.
- L-Serine [cytosol] + L-Asparagine [extracellular space] + Sodium [extracellular space] <=> L-Asparagine [cytosol] + Sodium [cytosol] + L-Serine [extracellular space]. L-serine/L-asparagine Na-dependent exchange (Asn-L in), no gene assigned.
- L-Asparagine [extracellular space] + Sodium [extracellular space] <=> L-Asparagine [cytosol] + Sodium [cytosol]. L-asparagine transport in via sodium symport, no gene assigned.
- H+ [cytosol] + L-Asparagine [extracellular space] + 2 Sodium [extracellular space] <=> L-Asparagine [cytosol] + 2 Sodium [cytosol] + H+ [extracellular space]. Asparagine transport (Na, H coupled), no gene assigned.
- L-Asparagine [cytosol] + L-Cysteine [extracellular space] + Sodium [extracellular space] <=> L-Cysteine [cytosol] + Sodium [cytosol] + L-Asparagine [extracellular space]. L-cysteine/L-asparagine Na-dependent exchange (Cys-L in), no gene assigned.
- L-Asparagine [cytosol] + L-Glutamine [extracellular space] + Sodium [extracellular space] <=> L-Glutamine [cytosol] + Sodium [cytosol] + L-Asparagine [extracellular space]. L-glutamine/L-asparagine Na-dependent exchange (Gln-L in), no gene assigned.
- L-Asparagine [cytosol] + Glycine [extracellular space] <=> Glycine [cytosol] + L-Asparagine [extracellular space]. Amino Acid-Polyamine-Organocation (APC) TCDB:2.A.3.8.1, no gene assigned.
- L-Asparagine [cytosol] + L-Glutamine [extracellular space] <=> L-Glutamine [cytosol] + L-Asparagine [extracellular space]. Amino Acid-Polyamine-Organocation (APC) TCDB:2.A.3.8.1, no gene assigned.
- L-Asparagine [cytosol] + L-Serine [extracellular space] <=> L-Serine [cytosol] + L-Asparagine [extracellular space]. Amino Acid-Polyamine-Organocation (APC) TCDB:2.A.3.8.1, no gene assigned.
- L-Asparagine [cytosol] + L-Methionine [extracellular space] <=> L-Methionine [cytosol] + L-Asparagine [extracellular space]. Amino Acid-Polyamine-Organocation (APC) TCDB:2.A.3.8.1, no gene assigned.
- L-Asparagine [cytosol] + L-Tryptophan [extracellular space] <=> L-Tryptophan [cytosol] + L-Asparagine [extracellular space]. Amino Acid-Polyamine-Organocation (APC) TCDB:2.A.3.8.1, no gene assigned.
- L-Asparagine [cytosol] + L-Tyrosine [extracellular space] <=> L-Tyrosine [cytosol] + L-Asparagine [extracellular space]. Amino Acid-Polyamine-Organocation (APC) TCDB:2.A.3.8.1, no gene assigned.
- L-Asparagine [cytosol] + L-Cysteine [extracellular space] <=> L-Cysteine [cytosol] + L-Asparagine [extracellular space]. Amino Acid-Polyamine-Organocation (APC) TCDB:2.A.3.8.1, no gene assigned.
- L-Asparagine [cytosol] + L-Leucine [extracellular space] <=> L-Leucine [cytosol] + L-Asparagine [extracellular space]. Amino Acid-Polyamine-Organocation (APC) TCDB:2.A.3.8.1, no gene assigned.
- L-Asparagine [cytosol] + L-Proline [extracellular space] <=> L-Proline [cytosol] + L-Asparagine [extracellular space]. Amino Acid-Polyamine-Organocation (APC) TCDB:2.A.3.8.1, no gene assigned.
- L-Valine [cytosol] + L-Asparagine [extracellular space] <=> L-Asparagine [cytosol] + L-Valine [extracellular space]. Amino Acid-Polyamine-Organocation (APC) TCDB:2.A.3.8.1, no gene assigned.
- L-Threonine [cytosol] + L-Asparagine [extracellular space] <=> L-Asparagine [cytosol] + L-Threonine [extracellular space]. Amino Acid-Polyamine-Organocation (APC) TCDB:2.A.3.8.1, no gene assigned.
- L-Homoserine [cytosol] + L-Asparagine [extracellular space] <=> L-Asparagine [cytosol] + L-Homoserine [extracellular space]. Amino Acid-Polyamine-Organocation (APC) TCDB:2.A.3.8.1, no gene assigned.
- L-Isoleucine [cytosol] + L-Asparagine [extracellular space] <=> L-Asparagine [cytosol] + L-Isoleucine [extracellular space]. Amino Acid-Polyamine-Organocation (APC) TCDB:2.A.3.8.1, no gene assigned.
- L-Asparagine [cytosol] + Glycine [extracellular space] + Sodium [extracellular space] <=> Glycine [cytosol] + Sodium [cytosol] + L-Asparagine [extracellular space]. Y+LAT2 Utilized transport, no gene assigned.
- L-Asparagine [cytosol] + L-Methionine [extracellular space] + Sodium [extracellular space] <=> L-Methionine [cytosol] + Sodium [cytosol] + L-Asparagine [extracellular space]. Y+LAT2 Utilized transport, no gene assigned.
- L-Asparagine [cytosol] + Sodium [extracellular space] + L-Tryptophan [extracellular space] <=> Sodium [cytosol] + L-Tryptophan [cytosol] + L-Asparagine [extracellular space]. Y+LAT2 Utilized transport, no gene assigned.
- L-Asparagine [cytosol] + Sodium [extracellular space] + L-Phenylalanine [extracellular space] <=> Sodium [cytosol] + L-Phenylalanine [cytosol] + L-Asparagine [extracellular space]. Y+LAT2 Utilized transport, no gene assigned.
- L-Asparagine [cytosol] + Sodium [extracellular space] + L-Tyrosine [extracellular space] <=> Sodium [cytosol] + L-Tyrosine [cytosol] + L-Asparagine [extracellular space]. Y+LAT2 Utilized transport, no gene assigned.
- L-Asparagine [cytosol] + L-Leucine [extracellular space] + Sodium [extracellular space] <=> L-Leucine [cytosol] + Sodium [cytosol] + L-Asparagine [extracellular space]. Y+LAT2 Utilized transport, no gene assigned.
- L-Asparagine [cytosol] + Sodium [extracellular space] + L-Proline [extracellular space] <=> Sodium [cytosol] + L-Proline [cytosol] + L-Asparagine [extracellular space]. Y+LAT2 Utilized transport, no gene assigned.
- Glycine [cytosol] + L-Asparagine [extracellular space] + Sodium [extracellular space] <=> L-Asparagine [cytosol] + Sodium [cytosol] + Glycine [extracellular space]. Y+LAT2 Utilized transport, no gene assigned.
- L-Methionine [cytosol] + L-Asparagine [extracellular space] + Sodium [extracellular space] <=> L-Asparagine [cytosol] + Sodium [cytosol] + L-Methionine [extracellular space]. Y+LAT2 Utilized transport, no gene assigned.
- L-Tryptophan [cytosol] + L-Asparagine [extracellular space] + Sodium [extracellular space] <=> L-Asparagine [cytosol] + Sodium [cytosol] + L-Tryptophan [extracellular space]. Y+LAT2 Utilized transport, no gene assigned.
- L-Phenylalanine [cytosol] + L-Asparagine [extracellular space] + Sodium [extracellular space] <=> L-Asparagine [cytosol] + Sodium [cytosol] + L-Phenylalanine [extracellular space]. Y+LAT2 Utilized transport, no gene assigned.
- L-Tyrosine [cytosol] + L-Asparagine [extracellular space] + Sodium [extracellular space] <=> L-Asparagine [cytosol] + Sodium [cytosol] + L-Tyrosine [extracellular space]. Y+LAT2 Utilized transport, no gene assigned.
- L-Leucine [cytosol] + L-Asparagine [extracellular space] + Sodium [extracellular space] <=> L-Asparagine [cytosol] + Sodium [cytosol] + L-Leucine [extracellular space]. Y+LAT2 Utilized transport, no gene assigned.
- L-Proline [cytosol] + L-Asparagine [extracellular space] + Sodium [extracellular space] <=> L-Asparagine [cytosol] + Sodium [cytosol] + L-Proline [extracellular space]. Y+LAT2 Utilized transport, no gene assigned.
- L-Valine [cytosol] + L-Asparagine [extracellular space] + Sodium [extracellular space] <=> L-Asparagine [cytosol] + Sodium [cytosol] + L-Valine [extracellular space]. Y+LAT2 Utilized transport, no gene assigned.
- L-Homoserine [cytosol] + L-Asparagine [extracellular space] + Sodium [extracellular space] <=> L-Asparagine [cytosol] + Sodium [cytosol] + L-Homoserine [extracellular space]. Y+LAT2 Utilized transport, no gene assigned.
- L-Isoleucine [cytosol] + L-Asparagine [extracellular space] + Sodium [extracellular space] <=> L-Asparagine [cytosol] + Sodium [cytosol] + L-Isoleucine [extracellular space]. Y+LAT2 Utilized transport, no gene assigned.
- L-Asparagine [cytosol] + Sodium [extracellular space] + L-Valine [extracellular space] <=> Sodium [cytosol] + L-Valine [cytosol] + L-Asparagine [extracellular space]. Y+LAT2 Utilized transport, no gene assigned.
- L-Asparagine [cytosol] + L-Homoserine [extracellular space] + Sodium [extracellular space] <=> L-Homoserine [cytosol] + Sodium [cytosol] + L-Asparagine [extracellular space]. Y+LAT2 Utilized transport, no gene assigned.
- L-Asparagine [cytosol] + L-Isoleucine [extracellular space] + Sodium [extracellular space] <=> L-Isoleucine [cytosol] + Sodium [cytosol] + L-Asparagine [extracellular space]. Y+LAT2 Utilized transport, no gene assigned.
- L-Lysine [cytosol] + L-Asparagine [extracellular space] + Sodium [extracellular space] <=> L-Asparagine [cytosol] + Sodium [cytosol] + L-Lysine [extracellular space]. Y+LAT2 Utilized transport, no gene assigned.
- L-Arginine [cytosol] + L-Asparagine [extracellular space] + Sodium [extracellular space] <=> L-Asparagine [cytosol] + Sodium [cytosol] + L-Arginine [extracellular space]. Y+LAT2 Utilized transport, no gene assigned.
- L-Arginine [extracellular space] + Chloride [extracellular space] + 2 Sodium [extracellular space] <=> L-Arginine [cytosol] + Chloride [cytosol] + 2 Sodium [cytosol]. Transport of L-Arginine into the intestinal cells by ATB0 transporter, no gene assigned.
- L-Lysine [cytosol] + L-Arginine [extracellular space] <=> L-Arginine [cytosol] + L-Lysine [extracellular space]. Arginine/Lysine exchanger (Arg in), no gene assigned.
- L-Arginine [extracellular space] + H+ [extracellular space] <=> L-Arginine [cytosol] + H+ [cytosol]. L arganine reversible transport via proton symport, no gene assigned.
- L-Arginine [extracellular space] + Sodium [extracellular space] <=> L-Arginine [cytosol] + Sodium [cytosol]. L-arginine transport in via sodium symport, no gene assigned.
- L-Arginine [extracellular space] <=> L-Arginine [cytosol]. ARGtiDF, no gene assigned.
- L-Arginine [cytosol] + L-Glutamine [extracellular space] + H+ [extracellular space] <=> L-Glutamine [cytosol] + H+ [cytosol] + L-Arginine [extracellular space]. Transport of Glutamine by y+LAT1 or y+LAT2 with co-transporter of h in small intestine and kidney, no gene assigned.
- L-Arginine [cytosol] + L-Histidine [extracellular space] + Sodium [extracellular space] <=> L-Histidine [cytosol] + Sodium [cytosol] + L-Arginine [extracellular space]. Transport of L-Histidine by y+LAT1 or y+LAT2 transporters in small intestine and kidney, no gene assigned.
- L-Arginine [cytosol] + H+ [extracellular space] + L-Histidine [extracellular space] <=> H+ [cytosol] + L-Histidine [cytosol] + L-Arginine [extracellular space]. Transport of Histidine by y+LAT1 or y+LAT2 with co-transporter of h in small intestine and kidney, no gene assigned.
- L-Arginine [cytosol] + H+ [extracellular space] + L-Leucine [extracellular space] <=> H+ [cytosol] + L-Leucine [cytosol] + L-Arginine [extracellular space]. Transport of Leucine by y+LAT1 or y+LAT2 with co-transporter of h in small intestine and kidney, no gene assigned.
- L-Arginine [cytosol] + H+ [extracellular space] + L-Methionine [extracellular space] <=> H+ [cytosol] + L-Methionine [cytosol] + L-Arginine [extracellular space]. Transport of Methionine by y+LAT1 or y+LAT2 with co-transporter of h in small intestine and kidney, no gene assigned.
- L-Arginine [cytosol] + H+ [extracellular space] + L-Phenylalanine [extracellular space] <=> H+ [cytosol] + L-Phenylalanine [cytosol] + L-Arginine [extracellular space]. Transport of Phenylalanine by y+LAT1 or y+LAT2 with co-transporter of h in small intestine and kidney, no gene assigned.
- L-Histidine [cytosol] + L-Arginine [extracellular space] <=> L-Arginine [cytosol] + L-Histidine [extracellular space]. Y+LAT2 Utilized transport, no gene assigned.
- L-Citrulline [cytosol] + L-Arginine [extracellular space] <=> L-Arginine [cytosol] + L-Citrulline [extracellular space]. Y+LAT2 Utilized transport, no gene assigned.
- L-Arginine [cytosol] + Glycine [extracellular space] + Sodium [extracellular space] <=> Glycine [cytosol] + Sodium [cytosol] + L-Arginine [extracellular space]. Y+LAT2 Utilized transport, no gene assigned.
- L-Arginine [cytosol] + L-Glutamine [extracellular space] + Sodium [extracellular space] <=> L-Glutamine [cytosol] + Sodium [cytosol] + L-Arginine [extracellular space]. Y+LAT2 Utilized transport, no gene assigned.
- L-Arginine [cytosol] + Sodium [extracellular space] + L-Serine [extracellular space] <=> Sodium [cytosol] + L-Serine [cytosol] + L-Arginine [extracellular space]. Y+LAT2 Utilized transport, no gene assigned.
- L-Arginine [cytosol] + L-Methionine [extracellular space] + Sodium [extracellular space] <=> L-Methionine [cytosol] + Sodium [cytosol] + L-Arginine [extracellular space]. Y+LAT2 Utilized transport, no gene assigned.
- L-Arginine [cytosol] + Sodium [extracellular space] + L-Tryptophan [extracellular space] <=> Sodium [cytosol] + L-Tryptophan [cytosol] + L-Arginine [extracellular space]. Y+LAT2 Utilized transport, no gene assigned.
- L-Arginine [cytosol] + Sodium [extracellular space] + L-Phenylalanine [extracellular space] <=> Sodium [cytosol] + L-Phenylalanine [cytosol] + L-Arginine [extracellular space]. Y+LAT2 Utilized transport, no gene assigned.
- L-Arginine [cytosol] + Sodium [extracellular space] + L-Tyrosine [extracellular space] <=> Sodium [cytosol] + L-Tyrosine [cytosol] + L-Arginine [extracellular space]. Y+LAT2 Utilized transport, no gene assigned.
- L-Arginine [cytosol] + L-Cysteine [extracellular space] + Sodium [extracellular space] <=> L-Cysteine [cytosol] + Sodium [cytosol] + L-Arginine [extracellular space]. Y+LAT2 Utilized transport, no gene assigned.
- L-Arginine [cytosol] + L-Leucine [extracellular space] + Sodium [extracellular space] <=> L-Leucine [cytosol] + Sodium [cytosol] + L-Arginine [extracellular space]. Y+LAT2 Utilized transport, no gene assigned.
- L-Arginine [cytosol] + Sodium [extracellular space] + L-Proline [extracellular space] <=> Sodium [cytosol] + L-Proline [cytosol] + L-Arginine [extracellular space]. Y+LAT2 Utilized transport, no gene assigned.
- L-Arginine [cytosol] + Sodium [extracellular space] + L-Valine [extracellular space] <=> Sodium [cytosol] + L-Valine [cytosol] + L-Arginine [extracellular space]. Y+LAT2 Utilized transport, no gene assigned.
- L-Arginine [cytosol] + Sodium [extracellular space] + L-Threonine [extracellular space] <=> Sodium [cytosol] + L-Threonine [cytosol] + L-Arginine [extracellular space]. Y+LAT2 Utilized transport, no gene assigned.
- L-Arginine [cytosol] + L-Homoserine [extracellular space] + Sodium [extracellular space] <=> L-Homoserine [cytosol] + Sodium [cytosol] + L-Arginine [extracellular space]. Y+LAT2 Utilized transport, no gene assigned.
- L-Arginine [cytosol] + L-Isoleucine [extracellular space] + Sodium [extracellular space] <=> L-Isoleucine [cytosol] + Sodium [cytosol] + L-Arginine [extracellular space]. Y+LAT2 Utilized transport, no gene assigned.
- Glycine [cytosol] + L-Arginine [extracellular space] <=> L-Arginine [cytosol] + Glycine [extracellular space]. Amino Acid-Polyamine-Organocation (APC) TCDB:2.A.3.8.15, no gene assigned.
- L-Glutamine [cytosol] + L-Arginine [extracellular space] <=> L-Arginine [cytosol] + L-Glutamine [extracellular space]. Amino Acid-Polyamine-Organocation (APC) TCDB:2.A.3.8.15, no gene assigned.
- L-Serine [cytosol] + L-Arginine [extracellular space] <=> L-Arginine [cytosol] + L-Serine [extracellular space]. Amino Acid-Polyamine-Organocation (APC) TCDB:2.A.3.8.15, no gene assigned.
- L-Methionine [cytosol] + L-Arginine [extracellular space] <=> L-Arginine [cytosol] + L-Methionine [extracellular space]. Amino Acid-Polyamine-Organocation (APC) TCDB:2.A.3.8.15, no gene assigned.
- L-Tryptophan [cytosol] + L-Arginine [extracellular space] <=> L-Arginine [cytosol] + L-Tryptophan [extracellular space]. Amino Acid-Polyamine-Organocation (APC) TCDB:2.A.3.8.15, no gene assigned.
- L-Phenylalanine [cytosol] + L-Arginine [extracellular space] <=> L-Arginine [cytosol] + L-Phenylalanine [extracellular space]. Amino Acid-Polyamine-Organocation (APC) TCDB:2.A.3.8.15, no gene assigned.
- L-Tyrosine [cytosol] + L-Arginine [extracellular space] <=> L-Arginine [cytosol] + L-Tyrosine [extracellular space]. Amino Acid-Polyamine-Organocation (APC) TCDB:2.A.3.8.15, no gene assigned.
- L-Cysteine [cytosol] + L-Arginine [extracellular space] <=> L-Arginine [cytosol] + L-Cysteine [extracellular space]. Amino Acid-Polyamine-Organocation (APC) TCDB:2.A.3.8.15, no gene assigned.
- L-Leucine [cytosol] + L-Arginine [extracellular space] <=> L-Arginine [cytosol] + L-Leucine [extracellular space]. Amino Acid-Polyamine-Organocation (APC) TCDB:2.A.3.8.15, no gene assigned.
- L-Proline [cytosol] + L-Arginine [extracellular space] <=> L-Arginine [cytosol] + L-Proline [extracellular space]. Amino Acid-Polyamine-Organocation (APC) TCDB:2.A.3.8.15, no gene assigned.
- L-Asparagine [cytosol] + L-Arginine [extracellular space] <=> L-Arginine [cytosol] + L-Asparagine [extracellular space]. Amino Acid-Polyamine-Organocation (APC) TCDB:2.A.3.8.15, no gene assigned.
- L-Valine [cytosol] + L-Arginine [extracellular space] <=> L-Arginine [cytosol] + L-Valine [extracellular space]. Amino Acid-Polyamine-Organocation (APC) TCDB:2.A.3.8.15, no gene assigned.
- L-Threonine [cytosol] + L-Arginine [extracellular space] <=> L-Arginine [cytosol] + L-Threonine [extracellular space]. Amino Acid-Polyamine-Organocation (APC) TCDB:2.A.3.8.15, no gene assigned.
- L-Homoserine [cytosol] + L-Arginine [extracellular space] <=> L-Arginine [cytosol] + L-Homoserine [extracellular space]. Amino Acid-Polyamine-Organocation (APC) TCDB:2.A.3.8.15, no gene assigned.
- L-Isoleucine [cytosol] + L-Arginine [extracellular space] <=> L-Arginine [cytosol] + L-Isoleucine [extracellular space]. Amino Acid-Polyamine-Organocation (APC) TCDB:2.A.3.8.15, no gene assigned.
- Chloride [extracellular space] + L-Isoleucine [extracellular space] + 2 Sodium [extracellular space] <=> Chloride [cytosol] + L-Isoleucine [cytosol] + 2 Sodium [cytosol]. Transport of L-Isoleucine into the intestinal cells by ATB0 transporter, no gene assigned.
- Beta-Alanine [extracellular space] + Chloride [extracellular space] + 2 Sodium [extracellular space] <=> Beta-Alanine [cytosol] + Chloride [cytosol] + 2 Sodium [cytosol]. Transport of beta alanine into the intestinal cells by beta transport system, no gene assigned.
- 3 Beta-Alanine [cytosol] + ATP [cytosol] + H2O [cytosol] <=> ADP [cytosol] + H+ [cytosol] + Phosphate [cytosol] + 3 Beta-Alanine [extracellular space]. B-alanine secretion via secretory vesicle (ATP driven), no gene assigned.
- Beta-Alanine [cytosol] <=> Beta-Alanine [extracellular space]. Amino acid transporter ATB0+ Facilitated diffusion, no gene assigned.
- 2 Formate [cytosol] + Chloride [extracellular space] <=> Chloride [cytosol] + 2 Formate [extracellular space]. Chloride transport via formate countertransport, no gene assigned.
- Formate [cytosol] + 2 Chloride [extracellular space] <=> 2 Chloride [cytosol] + Formate [extracellular space]. Chloride transport via formate countertransport (2:1), no gene assigned.
- Bicarbonate [cytosol] + 2 Chloride [extracellular space] <=> 2 Chloride [cytosol] + Bicarbonate [extracellular space]. Chloride transport via bicarbonate countertransport (2:1), no gene assigned.
- 2 Bicarbonate [cytosol] + Chloride [extracellular space] <=> Chloride [cytosol] + 2 Bicarbonate [extracellular space]. Chloride transport via bicarbonate countertransport, no gene assigned.
- Chloride [extracellular space] + 2 I c [cytosol] <=> Chloride [cytosol] + 2 I c [extracellular space]. Chloride transport via iodide countertransport, no gene assigned.
- 2 Chloride [extracellular space] + Hydroxide ion [cytosol] <=> 2 Chloride [cytosol] + Hydroxide ion [extracellular space]. Chloride transport via hydroxide countertransport (2:1), no gene assigned.
- Oxalate [cytosol] + 2 Chloride [extracellular space] <=> 2 Chloride [cytosol] + Oxalate [extracellular space]. Chloride transport via oxalate countertransport (2:1), no gene assigned.

Subsystem: Transport, extracellular